EMBL GEMs Pseudomonas stutzeri 28a24: Glyoxylate and dicarboxylate metabolism
Organism: Pseudomonas stutzeri 28a24
4 reactions and 8 genes.
The model file names no subsystems; reactions are grouped by the subsystem or pathway that their identifiers have in BiGG, VMH, KEGG or MetaCyc, so a group may be only a fragment of its pathway.

1. Glycolate oxidase (GLYCTO1), EC 1.1.3.15
   Glycolate + O2 -> Glyoxylate + Hydrogen peroxide  (cytosol)
   Genes: WP_025240560.1 or (WP_025240083.1 and WP_025240084.1 and WP_025240085.1)

2. Glyoxylate oxidase (GLXO1)
   Glyoxylate + H2O + NAD+ -> 2 H+ + NADH + Oxalate  (cytosol)
   Genes: WP_025240895.1 or WP_025241912.1

3. Serine-glyoxilate aminotransferase (SPT_syn), EC 2.6.1.45
   Glyoxylate + L-Serine <-> Glycine + Hydroxypyruvate  (cytosol)
   Genes: WP_025241763.1

4. Glycine oxidase (GLYO1), EC 1.4.3.19, 1.4.3.3
   Glycine + H2O + O2 -> Glyoxylate + Hydrogen peroxide + Ammonium  (cytosol)
   Genes: WP_025240466.1

Genes: WP_025240895.1, WP_025241912.1, WP_025240560.1, WP_025240083.1, WP_025240084.1, WP_025240085.1, WP_025240466.1, WP_025241763.1